# 2-Oxocarboxylic acid metabolism - Gymnogyps californianus (California condor)
KEGG pathway gcl01210
Organism: Gymnogyps californianus (California condor) (Eukaryotes > Animals > Birds > Accipitriformes)
The steps and any description are KEGG's general ones. This genome's genes are matched to them by orthology.
Class: Pathway map

2-Oxocarboxylic acids, also called 2-oxo acids and alpha-keto acids, are the most elementary set of metabolites that includes pyruvate (2-oxopropanoate), 2-oxobutanoate, oxaloacetate (2-oxosuccinate) and 2-oxoglutarate. This diagram illustrates the architecture of chain extension and modification reaction modules for 2-oxocarboxylic acids. The chain extension module RM001 is a tricarboxylic pathway where acetyl-CoA derived carbon is used to extend the chain length by one. The chain modification modules RM002 (including RM032) and RM033, together with a reductive amination step (RC00006 or RC00036), generate basic and branched-chain amino acids, respectively. The modification module RM030 is used in the biosynthesis of glucosinolates, a class of plant secondary metabolites, for conversion to oxime followed by addition of thio-glucose moiety. Furthermore, the chain extension from 2-oxoadipate to 2-oxosuberate is followed by coenzyme B biosynthesis in methonogenic archaea.

## Citrate cycle, first carbon oxidation, oxaloacetate => 2-oxoglutarate (module M00010, partly present)
Step 1: Oxaloacetate + Acetyl-CoA => Citrate. Reaction R00351. No gene is listed for this step.
Step 2: Citrate => Isocitrate. Citrate <=> cis-Aconitate + H2O (R01325, EC 4.2.1.3). Catalysed by aconitate hydratase: ACO2 (127027103), ACO1 (127027343). Then: Isocitrate <=> cis-Aconitate + H2O (R01900, EC 4.2.1.3). Catalysed by aconitate hydratase: ACO2, ACO1. Alternatively: Citrate <=> Isocitrate (R01324, EC 4.2.1.3). Catalysed by aconitate hydratase: ACO2, ACO1.
Step 3: Isocitrate => 2-Oxoglutarate. Isocitrate + NADP+ <=> Oxalosuccinate + NADPH + H+ (R01899, EC 1.1.1.42). Catalysed by isocitrate dehydrogenase: IDH1 (127018212). Then: Oxalosuccinate <=> 2-Oxoglutarate + CO2 (R00268, EC 1.1.1.42). Catalysed by isocitrate dehydrogenase: IDH1. Alternatively: Isocitrate + NADP+ <=> 2-Oxoglutarate + CO2 + NADPH + H+ (R00267, EC 1.1.1.42). Catalysed by isocitrate dehydrogenase: IDH1. Alternatively: Isocitrate + NAD+ <=> 2-Oxoglutarate + CO2 + NADH + H+ (R00709, EC 1.1.1.41). Catalysed by isocitrate dehydrogenase (NAD+): IDH3B (127015688), IDH3A (127020430).

## Further reactions
* 3-Methyl-2-oxobutanoic acid <=> L-Valine. L-Valine + 2-Oxoglutarate <=> 3-Methyl-2-oxobutanoic acid + L-Glutamate (R01214, EC 2.6.1.42). Catalysed by branched-chain amino acid aminotransferase: BCAT1 (127029331).
* (S)-3-Methyl-2-oxopentanoic acid <=> L-Isoleucine. L-Isoleucine + 2-Oxoglutarate <=> (S)-3-Methyl-2-oxopentanoic acid + L-Glutamate (R02199, EC 2.6.1.42). Catalysed by branched-chain amino acid aminotransferase: BCAT1.
* N-Acetylornithine => L-Ornithine. N-Acetylornithine + H2O <=> Acetate + L-Ornithine (R00669, EC 3.5.1.14). Catalysed by aminoacylase: ACY1 (127021404).
* 2-Oxoglutarate <=> L-Glutamate. L-Alanine + 2-Oxoglutarate <=> Pyruvate + L-Glutamate (R00258, EC 2.6.1.2). Catalysed by alanine transaminase: GPT2 (127020983).
* Links 2-Oxoglutarate + L-Phenylalanine and L-Glutamate + Phenylpyruvate. L-Phenylalanine + 2-Oxoglutarate <=> Phenylpyruvate + L-Glutamate (R00694, EC 2.6.1.1). Catalysed by aspartate aminotransferase, cytoplasmic: GOT1 (127017669); aspartate aminotransferase, mitochondrial: GOT2 (127021164).
* Links 2-Oxoglutarate + L-Tyrosine and L-Glutamate + 3-(4-Hydroxyphenyl)pyruvate. L-Tyrosine + 2-Oxoglutarate <=> 3-(4-Hydroxyphenyl)pyruvate + L-Glutamate (R00734, EC 2.6.1.1). Catalysed by aspartate aminotransferase, cytoplasmic: GOT1; aspartate aminotransferase, mitochondrial: GOT2.
* 2-Oxoglutarate => Succinyl-CoA. 2-Oxoglutarate + CoA + NAD+ <=> Succinyl-CoA + CO2 + NADH + H+ (R08549, EC 1.2.1.105). Catalysed by 2-oxoglutarate dehydrogenase E1 component: OGDHL (127017558), OGDH (127025406); dihydrolipoyl dehydrogenase: DLD (127029585); 2-oxoglutarate dehydrogenase E2 component (dihydrolipoamide succinyltransferase): DLST (127016933).
* 2-Oxoadipate => Glutaryl-CoA. 2-Oxoadipate + CoA + NAD+ <=> Glutaryl-CoA + CO2 + NADH + H+ (R01933, EC 1.2.1.-). Catalysed by dihydrolipoyl dehydrogenase: DLD; 2-oxoglutarate dehydrogenase E2 component (dihydrolipoamide succinyltransferase): DLST; 2-oxoadipate dehydrogenase E1 component: DHTKD1 (127017884).
* 2-Oxoadipate <=> L-2-Aminoadipate. L-2-Aminoadipate + 2-Oxoglutarate <=> 2-Oxoadipate + L-Glutamate (R01939, EC 2.6.1.39). Catalysed by kynurenine/2-aminoadipate aminotransferase: AADAT (127015635).
* Pyruvate => Acetyl-CoA. Pyruvate + CoA + NAD+ <=> Acetyl-CoA + CO2 + NADH + H+ (R00209, EC 1.2.1.104). Catalysed by pyruvate dehydrogenase E1 component subunit alpha: PDHA1 (127029548); pyruvate dehydrogenase E1 component subunit beta: PDHB (127021751); dihydrolipoyl dehydrogenase: DLD; pyruvate dehydrogenase E2 component (dihydrolipoyllysine-residue acetyltransferase): DLAT (127025837).
* 3-Methyl-2-oxobutanoic acid => 2-Methylpropanoyl-CoA. 3-Methyl-2-oxobutanoic acid + CoA + NAD+ <=> 2-Methylpropanoyl-CoA + CO2 + NADH + H+ (R01210, EC 1.2.1.25). Catalysed by 2-oxoisovalerate dehydrogenase E1 component subunit alpha: BCKDHA (127028060); 2-oxoisovalerate dehydrogenase E1 component subunit beta: BCKDHB (127014965); dihydrolipoyl dehydrogenase: DLD; 2-oxoisovalerate dehydrogenase E2 component (dihydrolipoyl transacylase): DBT (127018935).
* 2-Oxobutanoate <=> (S)-2-Aminobutanoate. (S)-2-Aminobutanoate + 2-Oxoglutarate <=> 2-Oxobutanoate + L-Glutamate (R10991, EC 2.6.1.42). Catalysed by branched-chain amino acid aminotransferase: BCAT1.
* 2-Oxobutanoate <=> (S)-2-Aminobutanoate. L-Alanine + 2-Oxobutanoate <=> Pyruvate + (S)-2-Aminobutanoate (R10992, EC 2.6.1.44). Catalysed by alanine-glyoxylate transaminase / (R)-3-amino-2-methylpropionate-pyruvate transaminase: AGXT2 (127027591).
* (S)-3-Methyl-2-oxopentanoic acid => (S)-2-Methylbutanoyl-CoA. (S)-3-Methyl-2-oxopentanoic acid + CoA + NAD+ <=> (S)-2-Methylbutanoyl-CoA + CO2 + NADH + H+ (R03171, EC 1.2.1.25). Catalysed by 2-oxoisovalerate dehydrogenase E1 component subunit alpha: BCKDHA; 2-oxoisovalerate dehydrogenase E1 component subunit beta: BCKDHB; dihydrolipoyl dehydrogenase: DLD; 2-oxoisovalerate dehydrogenase E2 component (dihydrolipoyl transacylase): DBT.
* Oxaloacetate <=> L-Aspartate. L-Aspartate + 2-Oxoglutarate <=> Oxaloacetate + L-Glutamate (R00355, EC 2.6.1.1). Catalysed by aspartate aminotransferase, cytoplasmic: GOT1; aspartate aminotransferase, mitochondrial: GOT2.
* 4-Methyl-2-oxopentanoate <=> L-Leucine. L-Leucine + 2-Oxoglutarate <=> 4-Methyl-2-oxopentanoate + L-Glutamate (R01090, EC 2.6.1.42). Catalysed by branched-chain amino acid aminotransferase: BCAT1.
* 4-Methyl-2-oxopentanoate => 3-Methylbutanoyl-CoA. 4-Methyl-2-oxopentanoate + CoA + NAD+ <=> 3-Methylbutanoyl-CoA + CO2 + NADH + H+ (R01651, EC 1.2.1.25). Catalysed by 2-oxoisovalerate dehydrogenase E1 component subunit alpha: BCKDHA; 2-oxoisovalerate dehydrogenase E1 component subunit beta: BCKDHB; dihydrolipoyl dehydrogenase: DLD; 2-oxoisovalerate dehydrogenase E2 component (dihydrolipoyl transacylase): DBT.
* L-Alanine <=> Pyruvate. L-Alanine + Glyoxylate <=> Pyruvate + Glycine (R00369, EC 2.6.1.44). Catalysed by alanine-glyoxylate transaminase / (R)-3-amino-2-methylpropionate-pyruvate transaminase: AGXT2; alanine-glyoxylate transaminase / serine-glyoxylate transaminase / serine-pyruvate transaminase: AGXT (127020287).
* Links 2-Oxo-5-methylthiopentanoic acid and Homomethionine. 2-Oxo-5-methylthiopentanoic acid + L-Amino acid <=> Homomethionine + 2-Oxo acid (R08622, EC 2.6.1.-). Catalysed by branched-chain amino acid aminotransferase: BCAT1.
* Links 2-Oxo-6-methylthiohexanoic acid and Dihomomethionine. 2-Oxo-6-methylthiohexanoic acid + L-Amino acid <=> Dihomomethionine + 2-Oxo acid (R08626, EC 2.6.1.-). Catalysed by branched-chain amino acid aminotransferase: BCAT1.

## Modules complete in this genome
* Citrate cycle, second carbon oxidation, 2-oxoglutarate => oxaloacetate (M00011)
* Pyruvate oxidation, pyruvate => acetyl-CoA (M00307)

## Related pathways
* Citrate cycle (TCA cycle); Arginine biosynthesis; Alanine, aspartate and glutamate metabolism; Glycine, serine and threonine metabolism; Cysteine and methionine metabolism; Valine, leucine and isoleucine biosynthesis; Lysine degradation; Pyruvate metabolism; Propanoate metabolism
